L-idonate degradation in an organism or community that the file does not name
Subsystem of bin_006 (David-Lee86/min-com-choc), a genome-scale metabolic model of an organism or community that the file does not name. It holds 3 reactions and 5 genes.

- L-idonate + NAD(P)+ <-> 5-dehydro-D-gluconate + NAD(P)H + H+ in the cytosol. L-Idonate:NAD oxidoreductase, encoded by (bin_006_contig63_317138_317404_+) or (bin_006_contig63_317469_318173_+).
- D-gluconate + NAD(P)+ <-> 5-dehydro-D-gluconate + NAD(P)H + H+ in the cytosol. D-Gluconate:NAD+ 5-oxidoreductase, encoded by bin_006_contig49_90921_91685_+.
- ATP + D-gluconate -> H+ + D-gluconate 6-phosphate + ADP in the cytosol. ATP:D-Gluconate 6-phosphotransferase, encoded by (bin_006_contig59_149198_149332_+) or (bin_006_contig59_148803_149117_+).

Genes: bin_006_contig63_317138_317404_+, bin_006_contig63_317469_318173_+, bin_006_contig49_90921_91685_+, bin_006_contig59_149198_149332_+, bin_006_contig59_148803_149117_+